One subsystem of EMBL GEMs Rhizobium rhizosphaerae MH17, a genome-scale metabolic model of Rhizobium rhizosphaerae MH17: 16 reactions and 20 genes.
The model file names no subsystems; reactions are grouped by the subsystem or pathway that their identifiers have in BiGG, VMH, KEGG or MetaCyc, so a group may be only a fragment of its pathway.

1. Allantoate amidinohydrolase  reversible, EC 3.5.3.4
   Allantoate + H2O <=> (-)-Ureidoglycolate + Urea  (cytosol)
   Genes: WP_075633285.1

2. Phosphoribosylpyrophosphate synthetase, EC 2.7.6.1
   ATP + Alpha-D-Ribose 5-phosphate <=> AMP + H+ + 5-Phospho-alpha-D-ribose 1-diphosphate  (cytosol)
   Genes: WP_075633207.1

3. ATP phosphoribosyltransferase, EC 2.4.2.17
   ATP + 5-Phospho-alpha-D-ribose 1-diphosphate => Diphosphate + 1-(5-Phosphoribosyl)-ATP  (cytosol)
   Genes: WP_075635745.1

4. Phosphoribosyl-ATP pyrophosphatase, EC 3.6.1.31
   H2O + 1-(5-Phosphoribosyl)-ATP => H+ + Diphosphate + 1-(5-Phosphoribosyl)-AMP  (cytosol)
   Genes: WP_075635037.1 or WP_075635996.1

5. Phosphoribosyl-AMP cyclohydrolase, EC 3.5.4.19
   H2O + 1-(5-Phosphoribosyl)-AMP => 1-(5-Phosphoribosyl)-5-[(5-phosphoribosylamino)methylideneamino]imidazole-4-carboxamide  (cytosol)
   Genes: WP_075635037.1

6. 1-(5-phosphoribosyl)-5-[(5-phosphoribosylamino)methylideneamino)imidazole-4-carboxamide isomerase, EC 5.3.1.16
   1-(5-Phosphoribosyl)-5-[(5-phosphoribosylamino)methylideneamino]imidazole-4-carboxamide <=> 5-[(5-phospho-1-deoxyribulos-1-ylamino)methylideneamino]-1-(5-phosphoribosyl)imidazole-4-carboxamide  (cytosol)
   Genes: WP_075635998.1

7. Imidazole-glycerol-3-phosphate synthase, EC 4.1.3.-
   L-Glutamine + 5-[(5-phospho-1-deoxyribulos-1-ylamino)methylideneamino]-1-(5-phosphoribosyl)imidazole-4-carboxamide => 5-Amino-1-(5-Phospho-D-ribosyl)imidazole-4-carboxamide + D-erythro-1-(Imidazol-4-yl)glycerol 3-phosphate + L-Glutamate + H+  (cytosol)
   Genes: WP_075635997.1 or (WP_075635997.1 and WP_075635999.1)

8. Imidazoleglycerol-phosphate dehydratase, EC 4.2.1.19
   D-erythro-1-(Imidazol-4-yl)glycerol 3-phosphate => H2O + 3-(Imidazol-4-yl)-2-oxopropyl phosphate  (cytosol)
   Genes: WP_075636001.1

9. Histidinol-phosphate transaminase, EC 2.6.1.9
   L-Glutamate + 3-(Imidazol-4-yl)-2-oxopropyl phosphate => 2-Oxoglutarate + L-Histidinol phosphate  (cytosol)
   Genes: WP_075635444.1 or WP_075636094.1 or WP_075636421.1

10. Histidinol-phosphatase, EC 3.1.3.15
   H2O + L-Histidinol phosphate => L-Histidinol + Phosphate  (cytosol)
   Genes: WP_075632862.1

11. Histidinol dehydrogenase, EC 1.1.1.23
   H2O + L-Histidinol + 2 Nicotinamide adenine dinucleotide => 3 H+ + L-Histidine + 2 Nicotinamide adenine dinucleotide - reduced  (cytosol)
   Genes: WP_075635057.1

12. Histidase r, EC 4.3.1.3
   L-Histidine => Ammonium + Urocanate  (cytosol)
   Genes: WP_075634714.1 or WP_075635900.1

13. Urocanase, EC 4.2.1.49
   H2O + Urocanate => 4-Imidazolone-5-propanoate  (cytosol)
   Genes: WP_075634712.1

14. Imidazolonepropionase, EC 3.5.2.7
   H2O + 4-Imidazolone-5-propanoate => H+ + N-Formimidoyl-L-glutamate  (cytosol)
   Genes: WP_078057973.1

15. FORGLUIH, EC 3.5.3.13
   2 H+ + H2O + N-Formimidoyl-L-glutamate => Ammonia + N-Formyl-L-glutamate  (cytosol)
   Genes: WP_075634757.1

16. N-Formyl-L-glutamate amidohydrolase, EC 3.5.1.68
   H2O + N-Formyl-L-glutamate => Formate + L-Glutamate + 2 H+  (cytosol)
   Genes: WP_075634713.1

Subsystem: Histidine metabolism